One subsystem of EcuniculiEC2 (maureencarey/paradigm), a genome-scale metabolic model of an organism or community that the file does not name: 29 reactions and 11 genes.
The model file names no subsystems; reactions are grouped by the subsystem or pathway that their identifiers have in BiGG, VMH, KEGG or MetaCyc, so a group may be only a fragment of its pathway.

1. 1-octadecanoyl-sn-glycerol 3-phosphate O-acyltransferase (n-C18:0), EC 2.3.1.51
   1-octadecanoyl-sn-glycerol 3-phosphate + Octadecanoyl-ACP (n-C18:0ACP) → Acyl carrier protein + 1,2-dioctadecanoyl-sn-glycerol 3-phosphate  (cytoplasm)
   Genes: AEWQ_100210-t26_1-p1

2. Phosphatidylserine syntase (n-C16:0), EC 2.7.8.8
   CDP-1,2-dihexadecanoylglycerol + L-Serine → CMP + H+ + Phosphatidylserine (dihexadecanoyl, n-C16:0)  (cytoplasm)
   Genes: AEWQ_110840-t26_1-p1

3. Phosphatidylserine syntase (n-C18:0), EC 2.7.8.8
   CDP-1,2-dioctadecanoylglycerol + L-Serine → CMP + H+ + Phosphatidylserine (dioctadecanoyl, n-C18:0)  (cytoplasm)
   Genes: AEWQ_110840-t26_1-p1

4. CDP-diacylglycerol synthetase (18:1(9Z)/16:0)
   CTP + 3 H+ + 1-(9Z)-octadecenoyl,2-hexadecanoyl-sn-glycerol 3-phosphate → CDP-1-(11Z)-octadecenoyl,2-hexadecanoyl-sn-glycerol + Diphosphate  (cytoplasm)
   Genes: AEWQ_051250-t26_1-p1

5. CDP-diacylglycerol: myo-inositol 3-phosphatidyltransferase (18:1(9Z)/16:0)
   CDP-1-(11Z)-octadecenoyl,2-hexadecanoyl-sn-glycerol + Myo-Inositol → CMP + 2 H+ + 1-Phosphatidyl-D-myo-inositol (1-(9Z)-octadecenoyl,2-hexadecanoyl, 18:1(9Z)/16:0)  (cytoplasm)
   Genes: AEWQ_010810-t26_1-p1

6. Lysophospholipase (18:0)
   1-Acyl-sn-glycero-3-phosphoethanolamine (n-C18:0) + H2O → Sn-Glycero-3-phosphoethanolamine + H+ + Octadecanoate (n-C18:0)  (cytoplasm)
   Genes: AEWQ_050020-t26_1-p1

7. Lysophospholipase (18:1(9Z))
   1-Acyl-sn-glycero-3-phosphoethanolamine (18:1(9Z)) + H2O → Sn-Glycero-3-phosphoethanolamine + H+ + Octadecenoate (18:1(9Z))  (cytoplasm)
   Genes: AEWQ_050020-t26_1-p1

8. Phosphatidylserine syntase (n-C14:1)
   CDP-1,2-ditetradec-7-enoylglycerol + L-Serine → CMP + H+ + Phosphatidylserine (ditetradec-7-enoyl, n-C14:1)  (cytoplasm)
   Genes: AEWQ_110840-t26_1-p1

9. Phosphatidylserine syntase (n-C16:1), EC 2.7.8.8
   CDP-1,2-dihexadec-9-enoylglycerol + L-Serine → CMP + H+ + Phosphatidylserine (dihexadec-9-enoyl, n-C16:1)  (cytoplasm)
   Genes: AEWQ_110840-t26_1-p1

10. Phosphoethanolamine cytidyltransferase, EC 2.7.7.14
   CTP + Ethanolamine phosphate + H+ → CDPethanolamine + Diphosphate  (cytoplasm)
   Genes: AEWQ_110860-t26_1-p1

11. CDP-ethanolamine: diacylglycerol ethanolamine phosphotransferase (18:0/18:1(9Z))
   1,2-Diacyl-sn-glycerol (1-octadecanoyl,2-(9Z)-octadecenoyl, 18:0/18:1(9Z)) + CDPethanolamine → CMP + H+ + Phosphatidylethanolamine (18:0/18:1(9Z))  (cytoplasm)
   Genes: AEWQ_110600-t26_1-p1

12. CDP-ethanolamine: diacylglycerol ethanolamine phosphotransferase (18:1(11Z)/18:1(9Z))
   1,2-Diacyl-sn-glycerol (1-(11Z)-octadecenoyl,2-(9Z)-octadecenoyl, 18:1(11Z)/18:1(9Z)) + CDPethanolamine → CMP + H+ + Phosphatidylethanolamine (18:1(11Z)/18:1(9Z))  (cytoplasm)
   Genes: AEWQ_110600-t26_1-p1

13. CDP-ethanolamine: diacylglycerol ethanolamine phosphotransferase (18:1(9Z)/18:1(9Z))
   1,2-Diacyl-sn-glycerol (1,2-di-(9Z)-octadecenoyl, 18:1(9Z)/18:1(9Z)) + CDPethanolamine → CMP + H+ + Phosphatidylethanolamine (18:1(9Z)/18:1(9Z))  (cytoplasm)
   Genes: AEWQ_110600-t26_1-p1

14. 1-hexadec-7-enoyl-sn-glycerol 3-phosphate O-acyltransferase (n-C16:1), EC 2.3.1.51
   1-hexadec-9-enoyl-sn-glycerol 3-phosphate + Cis-hexadec-9-enoyl-[acyl-carrier protein] (n-C16:1) → Acyl carrier protein + 1,2-dihexadec-9-enoyl-sn-glycerol 3-phosphate  (cytoplasm)
   Genes: AEWQ_100210-t26_1-p1

15. Phosphatidylserine syntase (n-C14:0)
   CDP-1,2-ditetradecanoylglycerol + L-Serine → CMP + H+ + Phosphatidylserine (ditetradecanoyl, n-C14:0)  (cytoplasm)
   Genes: AEWQ_110840-t26_1-p1

16. Phosphatidylserine syntase (n-C18:1), EC 2.7.8.8
   CDP-1,2-dioctadec-11-enoylglycerol + L-Serine → CMP + H+ + Phosphatidylserine (dioctadec-11-enoyl, n-C18:1)  (cytoplasm)
   Genes: AEWQ_110840-t26_1-p1

17. Choline phosphate cytididyltransferase, EC 2.7.7.15
   Choline phosphate + CTP + H+ → CDPcholine + Diphosphate  (cytoplasm)
   Genes: AEWQ_101540-t26_1-p1

18. CDP-diacylglycerol synthetase (18:1(11Z)/16:0)
   CTP + 3 H+ + 1-(11Z)-octadecenoyl,2-hexadecanoyl-sn-glycerol 3-phosphate → CDP-1-(9Z)-octadecenoyl,2-hexadecanoyl-sn-glycerol + Diphosphate  (cytoplasm)
   Genes: AEWQ_051250-t26_1-p1

19. CDP-diacylglycerol: myo-inositol 3-phosphatidyltransferase (18:1(11Z)/16:0)
   CDP-1-(9Z)-octadecenoyl,2-hexadecanoyl-sn-glycerol + Myo-Inositol → CMP + 2 H+ + 1-Phosphatidyl-D-myo-inositol (1-(11Z)-octadecenoyl,2-hexadecanoyl, 18:1(11Z)/16:0)  (cytoplasm)
   Genes: AEWQ_010810-t26_1-p1

20. Lysophospholipase (18:1(11Z))
   1-Acyl-sn-glycero-3-phosphoethanolamine (18:1(11Z)) + H2O → Sn-Glycero-3-phosphoethanolamine + H+ + Octadecenoate (n-C18:1)  (cytoplasm)
   Genes: AEWQ_050020-t26_1-p1

21. Lysophospholipase (18:2(9Z,12Z))
   1-Acyl-sn-glycero-3-phosphoethanolamine (18:2(9Z,12Z)) + H2O → Sn-Glycero-3-phosphoethanolamine + H+ + Linoleic acid (all cis C18:2) n-6  (cytoplasm)
   Genes: AEWQ_050020-t26_1-p1

22. 1-tetradecanoyl-sn-glycerol 3-phosphate O-acyltransferase (n-C12:0), EC 2.3.1.51
   1-dodecanoyl-sn-glycerol 3-phosphate + Dodecanoyl-ACP (n-C12:0ACP) → Acyl carrier protein + 1,2-didodecanoyl-sn-glycerol 3-phosphate  (cytoplasm)
   Genes: AEWQ_100210-t26_1-p1

23. 1-hexadecanoyl-sn-glycerol 3-phosphate O-acyltransferase (n-C16:0), EC 2.3.1.51
   1-hexadecanoyl-sn-glycerol 3-phosphate + Palmitoyl-ACP (n-C16:0ACP) → Acyl carrier protein + 1,2-dihexadecanoyl-sn-glycerol 3-phosphate  (cytoplasm)
   Genes: AEWQ_100210-t26_1-p1

24. 1-octadec-7-enoyl-sn-glycerol 3-phosphate O-acyltransferase (n-C18:1), EC 2.3.1.51
   1-octadec-11-enoyl-sn-glycerol 3-phosphate + Cis-octadec-11-enoyl-[acyl-carrier protein] (n-C18:1) → Acyl carrier protein + 1,2-dioctadec-11-enoyl-sn-glycerol 3-phosphate  (cytoplasm)
   Genes: AEWQ_100210-t26_1-p1

25. Glycerophosphodiester phosphodiesterase (Glycerophosphocholine), EC 3.1.4.2, 3.1.4.46
   Sn-Glycero-3-phosphocholine + H2O → Choline + Glycerol 3-phosphate + H+  (cytoplasm)
   Genes: AEWQ_011210-t26_1-p1

26. Glycerol 3 phosphate dehydrogenase  menaquinone 7
   Glycerol 3-phosphate + Menaquinone 7 → Dihydroxyacetone phosphate + Menaquinol 7  (cytoplasm)
   Genes: AEWQ_100790-t26_1-p1

27. Glycerol 3 phosphate dehydrogenase  NAD, EC 1.1.1.94, 1.1.1.8
   Dihydroxyacetone phosphate + H+ + NADH → Glycerol 3-phosphate + NAD+  (cytoplasm)
   Genes: AEWQ_050200-t26_1-p1

28. Glycerol-3-phosphate oxidase, EC 1.1.3.21
   Dihydroxyacetone phosphate + Hydrogen peroxide → Glycerol 3-phosphate + O2  (cytoplasm)

29. Phosphatidylserine syntase (n-C12:0), EC 2.7.8.8
   CDP-1,2-didodecanoylglycerol + L-Serine → CMP + H+ + Phosphatidylserine (didodecanoyl, n-C12:0)  (cytoplasm)
   Genes: AEWQ_110840-t26_1-p1

Subsystem: Glycerophospholipid metabolism